189426.0 (lanl/friendlyNets): Nicotinate and nicotinamide metabolism
Organism: Paenibacillus odorifer
17 reactions and 17 genes.
The model file names no subsystems; reactions are grouped by the subsystem or pathway that their identifiers have in BiGG, VMH, KEGG or MetaCyc, so a group may be only a fragment of its pathway.

reaction | equation | compartment | EC | gene rule | PMID
NAD+ phosphohydrolase | H2O + NAD => AMP + 2 H+ + Nicotinamide ribonucleotide | cytosol | 3.6.1.22, 3.6.1.9 | AIQ72718.1 | -
Nicotinamide ribonucleotide phosphohydrolase | H2O + Nicotinamide ribonucleotide => N-Ribosylnicotinamide + Phosphate | cytosol | 3.1.3.5 | AIQ72211.1 or AIQ75796.1 | -
N-Ribosylnicotinamide:orthophosphate ribosyltransferase | Phosphate + N-Ribosylnicotinamide <=> H+ + Nicotinamide + Ribose 1-phosphate | cytosol | 2.4.2.1 | AIQ74555.1 or AIQ76611.1 or AIQ75577.1 or AIQ75577.1 | -
Nicotinamide amidohydrolase | Nicotinamide + H2O => Niacin + NH3 | cytosol | 3.5.1.19, 3.5.1.4 | AIQ74869.1 | -
nicotinic acid mononucleotide pyrophosphorylase | H2O + ATP + PRPP + Niacin => ADP + Phosphate + PPi + H+ + Nicotinate ribonucleotide | cytosol | 2.4.2.11, 6.3.4.21 | AIQ74868.1 | -
Nicotinate D-ribonucleotide phosphohydrolase | Nicotinate ribonucleotide + H2O => Nicotinate D-ribonucleoside + Phosphate | cytosol | 3.1.3.5 | AIQ72211.1 or AIQ75796.1 or AIQ74752.1 | -
Nicotinate D-ribonucleoside:orthophosphate ribosyltransferase | Phosphate + Nicotinate D-ribonucleoside <=> H+ + Niacin + Ribose 1-phosphate | cytosol | 2.4.2.1 | AIQ74555.1 or AIQ76611.1 or AIQ75577.1 | -
Nicotinate D-ribonucleotide:diphosphate phosphoribosyltransferase | PPi + Nicotinate ribonucleotide <=> PRPP + Niacin | cytosol | 2.4.2.11 | AIQ74868.1 | -
Nicotinate-nucleotide:pyrophosphate phosphoribosyltransferase (carboxylating) | H+ + PRPP + Quinolinate => CO2 + PPi + Nicotinate ribonucleotide | cytosol | 2.4.2.19 | AIQ71862.1 | -
Nicotinamide-D-ribonucleotide amidohydrolase | H2O + Nicotinamide ribonucleotide <=> NH3 + Nicotinate ribonucleotide | cytosol | 3.5.1.42 | AIQ75012.1 | -
ATP:nicotinamide-nucleotide adenylyltransferase | ATP + Nicotinate ribonucleotide <=> Deamido-NAD + PPi | cytosol | 2.7.7.1, 2.7.7.18 | AIQ73127.1 | -
deamido-NAD+:ammonia ligase (AMP-forming) | ATP + NH3 + Deamido-NAD => NAD + PPi + AMP + 2 H+ | cytosol | 6.3.1.5, 6.3.5.1 | AIQ72326.1 | -
ATP:N-ribosylnicotinamide 5'-phosphotransferase | ATP + N-Ribosylnicotinamide => ADP + H+ + Nicotinamide ribonucleotide | cytosol | 2.7.1.22 | AIQ74614.1 | -
ATP:nicotinamide-nucleotide adenylyltransferase | ATP + Nicotinamide ribonucleotide => NAD + PPi | cytosol | 2.7.7.1, 2.7.7.18 | AIQ73127.1 or AIQ74614.1 | -
ATP:NAD+ 2'-phosphotransferase | ATP + NAD => NADP + ADP + H+ | cytosol | 2.7.1.23 | AIQ76402.1 | -
L-aspartate:oxygen oxidoreductase | O2 + L-Aspartate => H2O2 + H+ + Iminoaspartate | cytosol | 1.4.3.16 | AIQ71861.1 | -
glycerone phosphate:iminosuccinate alkyltransferase (cyclizing) | Glycerone-phosphate + Iminoaspartate => Quinolinate + 2 H2O + Phosphate | cytosol | 2.5.1.72 | AIQ71860.1 | -

Genes: AIQ71860.1, AIQ72211.1, AIQ75796.1, AIQ74752.1, AIQ75012.1, AIQ71862.1, AIQ74869.1, AIQ73127.1, AIQ74555.1, AIQ76611.1, AIQ75577.1, AIQ74614.1, AIQ74868.1, AIQ72718.1, AIQ76402.1, AIQ71861.1, AIQ72326.1